One subsystem of AGORA2 Escherichia coli MS 185 1, a genome-scale metabolic model of Escherichia coli MS 185 1, version 2.01: 17 reactions and 31 genes.

- ADP + beta-L-Aldose 1-phosphate ⇌ ADP-aldose + phosphate in the cytosol. ADP:alpha-D-aldose-1-phosphate adenylyltransferase, encoded by WP_001090357.1.
- Amide + H2O ⇌ R total + Ammonium in the cytosol. Amide hydrolase, encoded by HMPREF9549_RS11225 or WP_001298411.1.
- 2,3-bisphosphonato-D-glycerate(5-) + ATP + H+ ⇌ ADP + Cyclic 2,3-bisphospho-D-glycerate + phosphate in the cytosol. cyclic 2,3-diphosphoglycerate synthase, encoded by WP_001219237.1 or HMPREF9549_RS07660.
- L-arginine + Glyceraldehyde 3-phosphate ⇌ H+ + L-N2-(2-Carboxyethyl)arginine + phosphate in the cytosol. D-Glyceraldehyde 3-phosphate phosphatase, encoded by HMPREF9549_RS14005 or WP_000357259.1.
- CO2 + H2O ⇌ H+ + Bicarbonate in the cytosol. Carboxylic Acid Dissociation (EC 4.2.1.1), encoded by HMPREF9549_RS05760 or WP_000651600.1.
- Peptidylproline-(Omega=0) ⇌ Peptidylproline-(Omega=180) in the cytosol. Peptidylproline Cis-Trans-Isomerase (EC 5.2.1.8), encoded by WP_000969388.1 or WP_000861334.1.
- Histone-N6-Acetyl-L-Lysine + CoA ⇌ Histone-L-Lysine + Acetyl-CoA in the cytosol. Histone Acetyltransferase (EC 2.3.1.48), encoded by WP_000965715.1.
- N-Substituted-Aminoacyl-tRNA + H2O → N-Substituted-Amino-Acid + tRNA in the cytosol. Aminoacyl-tRNA Aminoacylhydrolase (EC 3.1.1.29), encoded by HMPREF9549_RS16880.
- Peptide-2-[3-Carboxy-3-(Methylammonio)Propyl]-L-Histidine + S-Adenosyl-L-homocysteine + H+ ⇌ Peptide-2-(3-Carboxy-3-Aminopropyl)-L-Histidine + S-Adenosyl-L-methionine in the cytosol. S-Adenosyl-L-Methionine:2- (3-Carboxy-3-Aminopropyl)-L-Histidine Methyltransferase (EC 2.1.1.98), encoded by WP_000068690.1.
- 2-Hydroxymethylnaphthalene + NAD+ ⇌ 2-Naphthaldehyde + H+ + NADH in the cytosol. alcohol:NAD+ oxidoreductase, encoded by WP_000737369.1 or HMPREF9549_RS21915 or HMPREF9549_RS19320 or HMPREF9549_RS17865 or WP_032297002.1 or HMPREF9549_RS12750 or HMPREF9549_RS19775 or HMPREF9549_RS18470 or WP_000234746.1 or HMPREF9549_RS08990 or WP_001528388.1.
- 1-Hydroxymethylnaphthalene + NAD+ ⇌ 1-Naphthaldehyde + H+ + NADH in the cytosol. alcohol:NAD+ oxidoreductase, encoded by WP_001528388.1 or HMPREF9549_RS08990 or WP_000234746.1 or HMPREF9549_RS18470 or HMPREF9549_RS17865 or HMPREF9549_RS12750 or WP_032297002.1 or HMPREF9549_RS19775 or HMPREF9549_RS21915 or WP_000737369.1 or HMPREF9549_RS19320.
- H2O + Phosphate monoester ⇌ H+ + alcohol + phosphate in the cytosol. Orthophosphoric-monoester phosphohydrolase (alkaline optimum), encoded by WP_000114254.1.
- NAD+ + Peptide diphthamide ⇌ H+ + Nicotinamide + Peptide N-(ADP-D-ribosyl)diphthamide in the cytosol. NAD+:peptide-diphthamide N-(ADP-D-ribosyl)transferase, encoded by WP_000477811.1 or HMPREF9549_RS12330.
- Primary alcohol + NAD+ ⇌ Aldehyde + H+ + NADH in the cytosol. primary_alcohol:NAD+ oxidoreductase, encoded by HMPREF9549_RS08990 or WP_000234746.1 or WP_001528388.1 or WP_000737369.1 or HMPREF9549_RS21915 or HMPREF9549_RS19320 or HMPREF9549_RS17865 or HMPREF9549_RS12750 or WP_032297002.1 or HMPREF9549_RS19775 or HMPREF9549_RS18470.
- [Acetyl-CoA carboxylase] phosphate + H2O ⇌ [Acetyl-CoA carboxylase] + H+ + phosphate in the cytosol. [Acetyl-CoA carboxylase] phosphate phosphohydrolase, encoded by WP_000482901.1.
- Hydrogen peroxide + methanol → formaldehyde + 2 H2O in the cytosol. Peroxidase (Multiple Substrates) (EC 1.11.1.21, 1.11.1.6, 1.11.1.7), encoded by (HMPREF9549_RS02005 or HMPREF9549_RS11155) or HMPREF9549_RS11155.
- Secondary alcohol + NAD+ ⇌ H+ + Ketone + NADH in the cytosol. Secondary_alcohol:NAD+ oxidoreductase, encoded by HMPREF9549_RS08990 or WP_000234746.1 or WP_001528388.1 or HMPREF9549_RS21915 or WP_000737369.1 or HMPREF9549_RS19320 or HMPREF9549_RS17865 or WP_032297002.1 or HMPREF9549_RS19775 or HMPREF9549_RS12750 or HMPREF9549_RS18470.

Genes: WP_001090357.1, HMPREF9549_RS11225, WP_001298411.1, WP_001219237.1, HMPREF9549_RS07660, HMPREF9549_RS14005, WP_000357259.1, HMPREF9549_RS05760, WP_000651600.1, WP_000969388.1, WP_000861334.1, WP_000965715.1, HMPREF9549_RS16880, WP_000068690.1, WP_000737369.1, HMPREF9549_RS21915, HMPREF9549_RS19320, HMPREF9549_RS17865, WP_032297002.1, HMPREF9549_RS12750, HMPREF9549_RS19775, HMPREF9549_RS18470, WP_000234746.1, HMPREF9549_RS08990, WP_001528388.1, WP_000114254.1, WP_000477811.1, HMPREF9549_RS12330, WP_000482901.1, HMPREF9549_RS02005, HMPREF9549_RS11155

Subsystem: Miscellaneous